One subsystem of AGORA2 Veillonella sp oral taxon 158 str F0412, a genome-scale metabolic model of Veillonella sp oral taxon 158 str F0412, version 2.01: 9 reactions and 7 genes.

1. Acetyl Coenzyme A C-Acetyltransferase, EC 2.3.1.9
   2 Acetyl-CoA ⇌ Acetoacetyl-CoA + CoA  (cytosol)
   Genes: Veillonella_sp_oral_taxon_158_str_F0412__.RAST.CDS.1903 or Veillonella_sp_oral_taxon_158_str_F0412__.RAST.CDS.1903

2. anthranilate synthase, EC 4.1.3.27
   chorismate + L-glutamine → anthranilate + L-glutamate + H+ + Pyruvate  (cytosol)
   Genes: Veillonella_sp_oral_taxon_158_str_F0412__.RAST.CDS.852 and Veillonella_sp_oral_taxon_158_str_F0412__.RAST.CDS.853

3. anthranilate phosphoribosyltransferase, EC 2.4.2.18
   anthranilate + 5-Phospho-alpha-D-ribose 1-diphosphate → Diphosphate + N-(5-Phospho-D-ribosyl)anthranilate  (cytosol)
   Genes: Veillonella_sp_oral_taxon_158_str_F0412__.RAST.CDS.851

4. phosphoribosylanthranilate isomerase, EC 5.3.1.24
   N-(5-Phospho-D-ribosyl)anthranilate ⇌ 1-(2-Carboxyphenylamino)-1-deoxy-D-ribulose 5-phosphate  (cytosol)
   Genes: Veillonella_sp_oral_taxon_158_str_F0412__.RAST.CDS.850

5. indole-3-glycerol-phosphate synthase, EC 4.1.1.48
   1-(2-Carboxyphenylamino)-1-deoxy-D-ribulose 5-phosphate + H+ → C-(3-Indolyl)-glycerol 3-phosphate + CO2 + H2O  (cytosol)
   Genes: Veillonella_sp_oral_taxon_158_str_F0412__.RAST.CDS.850

6. tryptophan synthase (indoleglycerol phosphate), EC 4.2.1.20
   C-(3-Indolyl)-glycerol 3-phosphate + L-serine → Glyceraldehyde 3-phosphate + H2O + L-tryptophan  (cytosol)
   Genes: Veillonella_sp_oral_taxon_158_str_F0412__.RAST.CDS.849 and Veillonella_sp_oral_taxon_158_str_F0412__.RAST.CDS.848

7. (1S,2R)-1-C-(indol-3-yl)glycerol 3-phosphate, EC 4.2.1.20
   C-(3-Indolyl)-glycerol 3-phosphate ⇌ Glyceraldehyde 3-phosphate + Indole  (cytosol)
   Genes: Veillonella_sp_oral_taxon_158_str_F0412__.RAST.CDS.849 and Veillonella_sp_oral_taxon_158_str_F0412__.RAST.CDS.848

8. tryptophan synthase (indole), EC 4.2.1.122, 4.2.1.20
   Indole + L-serine → H2O + L-tryptophan  (cytosol)
   Genes: Veillonella_sp_oral_taxon_158_str_F0412__.RAST.CDS.849 and Veillonella_sp_oral_taxon_158_str_F0412__.RAST.CDS.848

9. anthranilate synthase 2, EC 4.1.3.27
   chorismate + Ammonium → anthranilate + H2O + H+ + Pyruvate  (cytosol)
   Genes: Veillonella_sp_oral_taxon_158_str_F0412__.RAST.CDS.852 and Veillonella_sp_oral_taxon_158_str_F0412__.RAST.CDS.853

Subsystem: Tryptophan metabolism